One subsystem of bsubtilis (hollowjellyfish0405/GEM-Analysis-gapseq-AlphaGEM-Zebrafish), a genome-scale metabolic model of an organism or community that the file does not name: 7 reactions and 1 gene.

- H2O + Acetamide → NH3 + Acetate in the cytosol. Acetamide amidohydrolase (EC 3.5.1.4), encoded by sp_O06491_O06491.
- H2O + H+ + 2-Phenylacetamide → NH3 + PACT in the cytosol. 2-phenylacetamide amidohydrolase (EC 3.5.1.4), encoded by sp_O06491_O06491.
- H2O + Indole-3-acetamide → NH3 + Indoleacetate in the cytosol. Indole-3-acetamide amidohydrolase (EC 3.5.1.4), encoded by sp_O06491_O06491.
- H2O + 4-Guanidinobutanamide → NH3 + 4-Guanidinobutanoate in the cytosol. 4-Guanidinobutanamide amidohydrolase (EC 3.5.1.4), encoded by sp_O06491_O06491.
- H2O + Acrylamide → NH3 + Acrylate in the cytosol. AMID5 (EC 3.5.1.4), encoded by sp_O06491_O06491.
- H2O + Benzamide → NH3 + Benzoate in the cytosol. Acylamide aminohydrolase (EC 3.5.1.4), encoded by sp_O06491_O06491.
- H2O + Monocarboxylic acid amide → NH3 + Carboxylic acid in the cytosol. Monocarboxylic acid amide amidohydrolase (EC 3.5.1.4), encoded by sp_O06491_O06491.

Subsystem: indole-3-acetate biosynthesis III (bacteria)